# Citrate cycle (TCA cycle) - Burkholderia thailandensis 2003015869
KEGG pathway btha00020
Organism: Burkholderia thailandensis 2003015869 (Prokaryotes > Bacteria > Betaproteobacteria > Burkholderia)
Genes are placed on KEGG's reference pathway by orthology. The organism may not use every step.
Class: Metabolism > Carbohydrate metabolism

The citrate cycle (TCA cycle, Krebs cycle) is an important aerobic pathway for the final steps of the oxidation of carbohydrates and fatty acids. The cycle starts with acetyl-CoA, the activated form of acetate, derived from glycolysis and pyruvate oxidation for carbohydrates and from beta oxidation of fatty acids. The two-carbon acetyl group in acetyl-CoA is transferred to the four-carbon compound of oxaloacetate to form the six-carbon compound of citrate. In a series of reactions two carbons in citrate are oxidized to CO2 and the reaction pathway supplies NADH for use in the oxidative phosphorylation and other metabolic processes. The pathway also supplies important precursor metabolites including 2-oxoglutarate. At the end of the cycle the remaining four-carbon part is transformed back to oxaloacetate. According to the genome sequence data, many organisms seem to lack genes for the full cycle, but contain genes for specific segments.

Citrate cycle (TCA cycle, Krebs cycle) (module M00009, complete in this genome)
(1) Acetyl-CoA + Oxaloacetate <=> Citrate. Citrate + CoA <=> Acetyl-CoA + H2O + Oxaloacetate (R00351, EC 2.3.3.1, 2.3.3.5). Catalysed by citrate synthase: DR62_1950, DR62_3600, gltA (DR62_5621); 2-methylcitrate synthase: DR62_4707.
(2) Citrate <=> Isocitrate. Citrate <=> cis-Aconitate + H2O (R01325, EC 4.2.1.3). Catalysed by aconitate hydratase: acnA (DR62_5610). Then: Isocitrate <=> cis-Aconitate + H2O (R01900, EC 4.2.1.3). Catalysed by aconitate hydratase: acnA. Alternatively: Citrate <=> Isocitrate (R01324, EC 4.2.1.3). Catalysed by aconitate hydratase: acnA.
(3) Isocitrate => 2-Oxoglutarate. Isocitrate + NADP+ <=> Oxalosuccinate + NADPH + H+ (R01899, EC 1.1.1.42). Catalysed by isocitrate dehydrogenase: DR62_1956. Then: Oxalosuccinate <=> 2-Oxoglutarate + CO2 (R00268, EC 1.1.1.42). Catalysed by isocitrate dehydrogenase: DR62_1956. Alternatively: Isocitrate + NADP+ <=> 2-Oxoglutarate + CO2 + NADPH + H+ (R00267, EC 1.1.1.42). Catalysed by isocitrate dehydrogenase: DR62_1956.
(4) 2-Oxoglutarate + Enzyme N6-(lipoyl)lysine => [Dihydrolipoyllysine-residue succinyltransferase] S-succinyldihydrolipoyllysine. 2-Oxoglutarate + Thiamin diphosphate <=> 3-Carboxy-1-hydroxypropyl-ThPP + CO2 (R00621, EC 1.2.4.2). Catalysed by 2-oxoglutarate dehydrogenase E1 component: sucA (DR62_2684). Then: 3-Carboxy-1-hydroxypropyl-ThPP + Enzyme N6-(lipoyl)lysine <=> [Dihydrolipoyllysine-residue succinyltransferase] S-succinyldihydrolipoyllysine + Thiamin diphosphate (R03316, EC 1.2.4.2). Catalysed by 2-oxoglutarate dehydrogenase E1 component: sucA. Alternatively: 2-Oxoglutarate + Enzyme N6-(lipoyl)lysine <=> [Dihydrolipoyllysine-residue succinyltransferase] S-succinyldihydrolipoyllysine + CO2 (R01700, EC 1.2.4.2). Catalysed by 2-oxoglutarate dehydrogenase E1 component: sucA.
(5) [Dihydrolipoyllysine-residue succinyltransferase] S-succinyldihydrolipoyllysine <=> Succinyl-CoA + Enzyme N6-(dihydrolipoyl)lysine. Succinyl-CoA + Enzyme N6-(dihydrolipoyl)lysine <=> CoA + [Dihydrolipoyllysine-residue succinyltransferase] S-succinyldihydrolipoyllysine (R02570, EC 2.3.1.61). Catalysed by 2-oxoglutarate dehydrogenase E2 component (dihydrolipoamide succinyltransferase): DR62_2685.
(6) Enzyme N6-(dihydrolipoyl)lysine <=> Enzyme N6-(lipoyl)lysine. Enzyme N6-(dihydrolipoyl)lysine + NAD+ <=> Enzyme N6-(lipoyl)lysine + NADH + H+ (R07618, EC 1.8.1.4). Catalysed by dihydrolipoyl dehydrogenase: DR62_2686, DR62_3343, DR62_4818.
(7) Succinyl-CoA <=> Succinate. ATP + Succinate + CoA <=> ADP + Orthophosphate + Succinyl-CoA (R00405, EC 6.2.1.5). Catalysed by succinyl-CoA synthetase alpha subunit: DR62_1842; succinyl-CoA synthetase beta subunit: sucC (DR62_1841). Alternatively: Succinyl-CoA + Acetate <=> Acetyl-CoA + Succinate (R10343, EC 2.8.3.18). Catalysed by succinyl-CoA:acetate CoA-transferase: DR62_4359.
(8) Succinate <=> Fumarate. Quinone + Succinate <=> Hydroquinone + Fumarate (R02164, EC 1.3.5.1). Catalysed by succinate dehydrogenase flavoprotein subunit: DR62_5618; succinate dehydrogenase iron-sulfur subunit: sdhB (DR62_5277), sdhB (DR62_5619); succinate dehydrogenase cytochrome b subunit: DR62_5616; succinate dehydrogenase membrane anchor subunit: DR62_5617.
(9) Fumarate <=> (S)-Malate. (S)-Malate <=> Fumarate + H2O (R01082, EC 4.2.1.2). Catalysed by fumarate hydratase, class I: DR62_4534; fumarate hydratase, class II: DR62_167.
(10) (S)-Malate <=> Oxaloacetate. (S)-Malate + NAD+ <=> Oxaloacetate + NADH + H+ (R00342, EC 1.1.1.37). Catalysed by malate dehydrogenase: DR62_4064, DR62_5614.

Pyruvate oxidation, pyruvate => acetyl-CoA (module M00307, complete in this genome)
(1) Pyruvate + Thiamin diphosphate => 2-(alpha-Hydroxyethyl)thiamine diphosphate. Pyruvate + Thiamin diphosphate <=> 2-(alpha-Hydroxyethyl)thiamine diphosphate + CO2 (R00014, EC 1.2.4.1). Catalysed by pyruvate dehydrogenase E1 component subunit alpha: DR62_3464; pyruvate dehydrogenase E1 component subunit beta: DR62_3465; pyruvate dehydrogenase E1 component: aceE (DR62_3345), DR62_5625.
(2) 2-(alpha-Hydroxyethyl)thiamine diphosphate + Enzyme N6-(lipoyl)lysine <=> [Dihydrolipoyllysine-residue acetyltransferase] S-acetyldihydrolipoyllysine + Thiamin diphosphate (R03270, EC 1.2.4.1). Catalysed by pyruvate dehydrogenase E1 component subunit alpha: DR62_3464; pyruvate dehydrogenase E1 component subunit beta: DR62_3465; pyruvate dehydrogenase E1 component: aceE, DR62_5625.
(3) [Dihydrolipoyllysine-residue acetyltransferase] S-acetyldihydrolipoyllysine <=> Acetyl-CoA + Enzyme N6-(dihydrolipoyl)lysine. Acetyl-CoA + Enzyme N6-(dihydrolipoyl)lysine <=> CoA + [Dihydrolipoyllysine-residue acetyltransferase] S-acetyldihydrolipoyllysine (R02569, EC 2.3.1.12). Catalysed by pyruvate dehydrogenase E2 component (dihydrolipoyllysine-residue acetyltransferase): DR62_3344, DR62_3466.
* Alternative to steps 1-3: Pyruvate => Acetyl-CoA. Pyruvate + CoA + NAD+ <=> Acetyl-CoA + CO2 + NADH + H+ (R00209, EC 1.2.1.104). Catalysed by pyruvate dehydrogenase E1 component subunit alpha: DR62_3464; pyruvate dehydrogenase E1 component subunit beta: DR62_3465; pyruvate dehydrogenase E1 component: aceE, DR62_5625; dihydrolipoyl dehydrogenase: DR62_2686, DR62_3343, DR62_4818; pyruvate dehydrogenase E2 component (dihydrolipoyllysine-residue acetyltransferase): DR62_3344, DR62_3466.
(4) Enzyme N6-(dihydrolipoyl)lysine <=> Enzyme N6-(lipoyl)lysine. Reaction R07618 (DR62_2686, DR62_3343, DR62_4818), as in step 6 of module M00009.

Further reactions
* Oxaloacetate => Phosphoenolpyruvate. GTP + Oxaloacetate <=> GDP + Phosphoenolpyruvate + CO2 (R00431, EC 4.1.1.32). Catalysed by phosphoenolpyruvate carboxykinase (GTP): DR62_2436.
* Oxaloacetate => Phosphoenolpyruvate. ITP + Oxaloacetate <=> IDP + Phosphoenolpyruvate + CO2 (R00726, EC 4.1.1.32). Catalysed by phosphoenolpyruvate carboxykinase (GTP): DR62_2436.

Modules complete in this genome
* Citrate cycle, first carbon oxidation, oxaloacetate => 2-oxoglutarate (M00010)
* Citrate cycle, second carbon oxidation, 2-oxoglutarate => oxaloacetate (M00011)
* Gluconeogenesis, oxaloacetate => fructose-6P (M00003)
* Citrate cycle (TCA cycle, Krebs cycle) (M00009)
* Pyruvate oxidation, pyruvate => acetyl-CoA (M00307)
* Methylcitrate cycle (M00982)
